One subsystem of Path2Models BMID000000141733, a genome-scale metabolic model of Chlamydia muridarum (strain MoPn / Nigg): 12 reactions and 16 genes.
The model assigns no subsystems; reactions are grouped by the KEGG pathway of their KEGG reaction, so a group may be only a fragment of its pathway. Arrows are two-way because the pipeline did not curate directions.

reaction | equation | compartment | EC | gene rule | PMID
R05146 | (KDO)2-(lauroyl)-lipid IVA + holo-[acyl-carrier protein] <=> a dodecanoyl-[acp] + (KDO)2-lipid IVA | intracellular | 2.3.1.- | TC_RS01405 or MetaCyc_GHYU_292_MONOMER | -
CMP-3-deoxy-D-manno-oct-2-ulosonate:(KDO)-lipid IVA 3-deoxy-D-manno-oct-2-ulosonate transferase | H(+) + CMP + (KDO)2-lipid IVA <=> (KDO)-lipid IVA + CMP-3-deoxy-D-manno-octulosonate | intracellular | 2.4.99.13 | waaA | -
CTP:3-deoxy-D-manno-octulosonate cytidylyltransferase | H(+) + diphosphate(3-) + CMP-3-deoxy-D-manno-octulosonate <=> CTP(3-) + 3-deoxy-D-manno-octulosonate | intracellular | 2.7.7.38 | kdsB or MetaCyc_GHYU_471_MONOMER | -
3-Deoxy-D-manno-octulosonate-8-phosphate 8-phosphohydrolase | phosphate + 3-deoxy-D-manno-octulosonate <=> 8-phosphonato-3-deoxy-D-manno-oct-2-ulosonate(3-) + H2O | intracellular | 3.1.3.45 | - | -
phosphoenolpyruvate:D-arabinose-5-phosphate C-(1-carboxyvinyl)transferase (phosphate-hydrolysing, 2-carboxy-2-oxoethyl-forming) | D-arabinose 5-phosphate + H2O + phosphoenolpyruvate <=> 8-phosphonato-3-deoxy-D-manno-oct-2-ulosonate(3-) + phosphate | intracellular | 2.5.1.55, 4.1.2.16 | kdsA or MetaCyc_GHYU_26_MONOMER | -
CMP-3-deoxy-D-manno-oct-2-ulosonate:lipid IVA 3-deoxy-D-manno-oct-2-ulosonate transferase | H(+) + (KDO)-lipid IVA + CMP <=> lipid IVA(4-) + CMP-3-deoxy-D-manno-octulosonate | intracellular | 2.4.99.12 | waaA or MetaCyc_GHYU_499_MONOMER | -
ATP:2,3,2',3'-tetrakis(3-hydroxytetradecanoyl)-D-glucosaminyl-beta-D-1,6-glucosaminyl-alpha-phosphate 4-O'-phosphotransferase | H(+) + lipid IVA(4-) + ADP <=> lipid A disaccharide + ATP | intracellular | 2.7.1.130 | lpxK or MetaCyc_GHYU_705_MONOMER | -
UDP-2,3-bis(3-hydroxytetradecanoyl)glucosamine:2,3-bis-(3-hydroxytetradecanoyl)-alpha-D-glucosaminyl-1-phosphate 2,3-bis(3-hydroxytetradecanoyl)-glucosaminyltransferase | H(+) + lipid A disaccharide + UDP <=> UDP-2,3-bis(3-hydroxytetradecanoyl)-D-glucosamine(2-) + lipid X(2-) | intracellular | 2.4.1.182 | lpxB or MetaCyc_GHYU_715_MONOMER | -
UDP-2,3-bis[(3R)-3-hydroxymyristoyl]-alpha-D-glucosamine 2,3-bis[(3R)-3-hydroxymyristoyl]-beta-D-glucosaminyl 1-phosphate phosphohydrolase | 2 H(+) + lipid X(2-) + UMP(2-) <=> UDP-2,3-bis(3-hydroxytetradecanoyl)-D-glucosamine(2-) + H2O | intracellular | 3.6.1.54 | - | -
(3R)-3-hydroxymyristoyl-[acyl-carrier protein]:UDP-3-O-[(3R)-3-hydroxymyristoyl]-alpha-D-glucosamine N-acetyltransferase | UDP-2,3-bis(3-hydroxytetradecanoyl)-D-glucosamine(2-) + holo-[acyl-carrier protein] <=> (3R)-3-Hydroxytetradecanoyl-[acyl-carrier protein] + UDP-3-O-[(3R)-3-hydroxytetradecanoyl]-D-glucosamine(1-) | intracellular | 2.3.1.191 | lpxD | -
(R)-3-Hydroxytetradecanoly-[acyl-carrier-protein]:UDP-N-acetyl-glucosamine 3-O-(3-hydroxytetradecanoyl)transferase | UDP-3-O-[(3R)-3-hydroxytetradecanoyl]-N-acetyl-alpha-D-glucosamine + holo-[acyl-carrier protein] <=> (3R)-3-Hydroxytetradecanoyl-[acyl-carrier protein] + UDP-N-acetyl-alpha-D-glucosamine(2-) | intracellular | 2.3.1.129 | lpxA | -
UDP-3-O-[(3R)-3-hydroxymyristoyl]-N-acetylglucosamine amidohydrolase | H2O + UDP-3-O-[(3R)-3-hydroxytetradecanoyl]-N-acetyl-alpha-D-glucosamine <=> UDP-3-O-[(3R)-3-hydroxytetradecanoyl]-D-glucosamine(1-) + acetate | intracellular | 3.5.1.108 | lpxC or MetaCyc_GHYU_849_MONOMER | -

Genes: kdsB, MetaCyc_GHYU_471_MONOMER, lpxK, MetaCyc_GHYU_705_MONOMER, lpxB, MetaCyc_GHYU_715_MONOMER, TC_RS01405, MetaCyc_GHYU_292_MONOMER, waaA, MetaCyc_GHYU_499_MONOMER, kdsA, MetaCyc_GHYU_26_MONOMER, lpxD, lpxC, MetaCyc_GHYU_849_MONOMER, lpxA

Subsystem: Lipopolysaccharide biosynthesis